Mergem of Mus musculus translated to metanetx (mergem v1.1.0) (natJimenez/eukaryo_methods): Sterol Biosynthesis
Organism: an organism or community that the file does not name
4 reactions and 4 genes.
The model file names no subsystems; reactions are grouped by the subsystem or pathway that their identifiers have in BiGG, VMH, KEGG or MetaCyc, so a group may be only a fragment of its pathway.

1. Hydroxymethylglutaryl CoA reductase, EC 1.1.1.34
   CoA + (R)-Mevalonate + 2 NADP+ <-> 2 H+ + Hydroxymethylglutaryl Coenzyme A + 2 NADPH  (cytoplasm)
   Genes: 100756363

2. Mevalonate kinase  atp, EC 2.7.1.36
   ATP + (R)-Mevalonate -> (R)-5-Phosphonatomevalonate + ADP + H+  (cytoplasm)
   Genes: 100751653

3. Phosphomevalonate kinase, EC 2.7.4.2
   (R)-5-Phosphonatomevalonate + ATP -> (R)-5-Diphosphomevalonate + ADP  (cytoplasm)
   Genes: 100759992

4. Diphosphomevalonate decarboxylase, EC 4.1.1.33
   (R)-5-Diphosphomevalonate + ATP -> ADP + CO2 + Isopentenyl Diphosphate + Orthophosphate  (cytoplasm)
   Genes: 100766541

Genes: 100756363, 100766541, 100751653, 100759992